Shewanella_halifaxensis_HAW-EB4_SEED_model (yw595/SEED): Proline, 4-hydroxyproline uptake and utilization
Organism: Shewanella halifaxensis
6 reactions and 4 genes.

1. L-Glutamate 5-semialdehyde:NAD+ oxidoreductase (rxn00183), EC 1.5.1.12
   H2O + NAD + L-Glutamate5-semialdehyde ⇌ NADH + L-Glutamate + 2 H+  (cytosol)
   Genes: peg.3760

2. Proline dehydrogenase (rxn09188), EC 1.5.99.8
   FAD + L-Proline ⇌ FADH2 + 1-Pyrroline-5-carboxylate  (cytosol)
   Genes: peg.3760

3. trans-4-Hydroxy-L-proline 2-epimerase (rxn02360), EC 5.1.1.8
   trans-4-Hydroxy-L-proline ⇌ cis-4-Hydroxy-D-proline  (cytosol)
   Genes: peg.2690

4. 1-Pyrroline-4-hydroxy-2-carboxylate aminohydrolase (decyclizing) (rxn01635), EC 3.5.4.22
   H2O + H+ + 1-Pyrroline-4-hydroxy-2-carboxylate ⇌ NH3 + 2,5-Dioxopentanoate  (cytosol)
   Genes: peg.2689

5. 2,5-dioxopentanoate:NADP+ 5-oxidoreductase (rxn00196), EC 1.2.1.26
   H2O + NADP + 2,5-Dioxopentanoate ⇌ NADPH + 2-Oxoglutarate + 2 H+  (cytosol)
   Genes: peg.2691

6. trans-4-Hydroxy-L-proline:NAD+ oxidoreductase (rxn02359), EC 1.5.1.12
   FAD + trans-4-Hydroxy-L-proline ⇌ FADH2 + 3-Hydroxy-L-1-pyrroline-5-carboxylate  (cytosol)
   Genes: peg.3760

Genes: peg.2691, peg.3760, peg.2690, peg.2689